EMBL GEMs Methylotenera versatilis 79: Glycerophospholipid metabolism (part 1 of 2)
Organism: Methylotenera versatilis 79
177 reactions and 20 genes.
The model file names no subsystems; reactions are grouped by the subsystem or pathway that their identifiers have in BiGG, VMH, KEGG or MetaCyc, so a group may be only a fragment of its pathway.

- Dodecanoyl-ACP (n-C12:0ACP) + H+ + Phosphate → Acyl carrier protein + Dodecanoly-phosphate (n-C12:0) in the cytosol. Acyl-(acyl carrier protein):phosphate acyltransferase (C12:0), encoded by WP_026362109.1 or (WP_020168422.1 and WP_026362109.1).
- Dodecanoly-phosphate (n-C12:0) + Glycerol 3-phosphate → 1-dodecanoyl-sn-glycerol 3-phosphate + H+ + Phosphate in the cytosol. Acyl-phosphate:glycerol-3-phosphate acyltransferase (C12:0), encoded by WP_020167543.1.
- 1-dodecanoyl-sn-glycerol 3-phosphate + Dodecanoyl-ACP (n-C12:0ACP) → Acyl carrier protein + 1,2-didodecanoyl-sn-glycerol 3-phosphate in the cytosol. 1-tetradecanoyl-sn-glycerol 3-phosphate O-acyltransferase (n-C12:0) (EC 2.3.1.51), encoded by WP_020166640.1 or WP_020166759.1.
- CTP + H+ + 1,2-didodecanoyl-sn-glycerol 3-phosphate → CDP-1,2-didodecanoylglycerol + Diphosphate in the cytosol. CDP-diacylglycerol synthetase (n-C12:0) (EC 2.7.7.41), encoded by WP_020168442.1.
- CDP-1,2-didodecanoylglycerol + Glycerol 3-phosphate → CMP + H+ + Phosphatidylglycerophosphate (didodecanoyl, n-C12:0) in the cytosol. Phosphatidylglycerol synthase (n-C12:0) (EC 2.7.8.5), encoded by WP_020168043.1.
- H2O + Phosphatidylglycerophosphate (didodecanoyl, n-C12:0) → Phosphatidylglycerol (didodecanoyl, n-C12:0) + Phosphate in the cytosol. Phosphatidylglycerol phosphate phosphatase (n-C14:0) (EC 3.1.3.27), encoded by WP_020166675.1.
- CDP-1,2-didodecanoylglycerol + L-Serine → CMP + H+ + Phosphatidylserine (didodecanoyl, n-C12:0) in the cytosol. Phosphatidylserine syntase (n-C12:0) (EC 2.7.8.8), encoded by WP_020166740.1.
- H+ + Phosphatidylserine (didodecanoyl, n-C12:0) → CO2 + Phosphatidylethanolamine (didodecanoyl, n-C12:0) in the cytosol. Phosphatidylserine decarboxylase (n-C12:0) (EC 4.1.1.65), encoded by WP_020167872.1.
- H2O + 1,2-didodecanoyl-sn-glycerol 3-phosphate → 1,2-Diacyl-sn-glycerol (didodecanoyl, n-C12:0) + Phosphate in the cytosol. Phosphatidate phosphatase (n-C12:0), no gene assigned.
- 1,2-Diacyl-sn-glycerol (didodecanoyl, n-C12:0) + ATP → ADP + H+ + 1,2-didodecanoyl-sn-glycerol 3-phosphate in the cytosol. Diacylglycerol kinase (n-C12:0), encoded by WP_020167008.1.
- H+ + Myristoyl-ACP (n-C14:0ACP) + Phosphate → Acyl carrier protein + Tetradecanoyl-phosphate (n-C14:0) in the cytosol. Acyl-(acyl carrier protein):phosphate acyltransferase (C14:0), encoded by WP_026362109.1 or (WP_020168422.1 and WP_026362109.1).
- Glycerol 3-phosphate + Tetradecanoyl-phosphate (n-C14:0) → 1-tetradecanoyl-sn-glycerol 3-phosphate + H+ + Phosphate in the cytosol. Acyl-phosphate:glycerol-3-phosphate acyltransferase (C14:0), encoded by WP_020167543.1.
- 1-tetradecanoyl-sn-glycerol 3-phosphate + Myristoyl-ACP (n-C14:0ACP) → Acyl carrier protein + 1,2-ditetradecanoyl-sn-glycerol 3-phosphate in the cytosol. 1-tetradecanoyl-sn-glycerol 3-phosphate O-acyltransferase (n-C14:0) (EC 2.3.1.51), encoded by WP_020166640.1.
- CTP + H+ + 1,2-ditetradecanoyl-sn-glycerol 3-phosphate → CDP-1,2-ditetradecanoylglycerol + Diphosphate in the cytosol. CDP-diacylglycerol synthetase (n-C14:0) (EC 2.7.7.41), encoded by WP_020168442.1.
- CDP-1,2-ditetradecanoylglycerol + Glycerol 3-phosphate → CMP + H+ + Phosphatidylglycerophosphate (ditetradecanoyl, n-C14:0) in the cytosol. Phosphatidylglycerol synthase (n-C14:0), encoded by WP_020168043.1.
- H2O + Phosphatidylglycerophosphate (ditetradecanoyl, n-C14:0) → Phosphatidylglycerol (ditetradecanoyl, n-C14:0) + Phosphate in the cytosol. Phosphatidylglycerol phosphate phosphatase (n-C14:0), encoded by WP_020166675.1.
- CDP-1,2-ditetradecanoylglycerol + L-Serine → CMP + H+ + Phosphatidylserine (ditetradecanoyl, n-C14:0) in the cytosol. Phosphatidylserine syntase (n-C14:0), no gene assigned.
- H+ + Phosphatidylserine (ditetradecanoyl, n-C14:0) → CO2 + Phosphatidylethanolamine (ditetradecanoyl, n-C14:0) in the cytosol. Phosphatidylserine decarboxylase (n-C14:0), encoded by WP_020167872.1.
- H2O + 1,2-ditetradecanoyl-sn-glycerol 3-phosphate → 1,2-Diacyl-sn-glycerol (ditetradecanoyl, n-C14:0) + Phosphate in the cytosol. Phosphatidate phosphatase (n-C14:0), no gene assigned.
- 1,2-Diacyl-sn-glycerol (ditetradecanoyl, n-C14:0) + ATP → ADP + H+ + 1,2-ditetradecanoyl-sn-glycerol 3-phosphate in the cytosol. Diacylglycerol kinase (n-C14:0), encoded by WP_020167008.1.
- H+ + Phosphate + Cis-tetradec-7-enoyl-[acyl-carrier protein] (n-C14:1) → Acyl carrier protein + Tetradecanoyl-phosphate (n-C14:1) in the cytosol. Acyl-(acyl carrier protein):phosphate acyltransferase (C14:1), encoded by WP_026362109.1 or (WP_020168422.1 and WP_026362109.1).
- Glycerol 3-phosphate + Tetradecanoyl-phosphate (n-C14:1) → 1-tetradec-7-enoyl-sn-glycerol 3-phosphate + H+ + Phosphate in the cytosol. Acyl-phosphate:glycerol-3-phosphate acyltransferase (C14:1), encoded by WP_020167543.1.
- 1-tetradec-7-enoyl-sn-glycerol 3-phosphate + Cis-tetradec-7-enoyl-[acyl-carrier protein] (n-C14:1) → Acyl carrier protein + 1,2-ditetradec-7-enoyl-sn-glycerol 3-phosphate in the cytosol. 1-tetradec-7-enoyl-sn-glycerol 3-phosphate O-acyltransferase (n-C14:1) (EC 2.3.1.51), encoded by WP_020166640.1.
- CTP + H+ + 1,2-ditetradec-7-enoyl-sn-glycerol 3-phosphate → CDP-1,2-ditetradec-7-enoylglycerol + Diphosphate in the cytosol. CDP-diacylglycerol synthetase (n-C14:1) (EC 2.7.7.41), encoded by WP_020168442.1.
- CDP-1,2-ditetradec-7-enoylglycerol + Glycerol 3-phosphate → CMP + H+ + Phosphatidylglycerophosphate (ditetradec-7-enoyl, n-C14:1) in the cytosol. Phosphatidylglycerol synthase (n-C14:1), encoded by WP_020168043.1.
- H2O + Phosphatidylglycerophosphate (ditetradec-7-enoyl, n-C14:1) → Phosphatidylglycerol (ditetradec-7-enoyl, n-C14:1) + Phosphate in the cytosol. Phosphatidylglycerol phosphate phosphatase (n-C14:1), encoded by WP_020166675.1.
- CDP-1,2-ditetradec-7-enoylglycerol + L-Serine → CMP + H+ + Phosphatidylserine (ditetradec-7-enoyl, n-C14:1) in the cytosol. Phosphatidylserine syntase (n-C14:1), no gene assigned.
- H+ + Phosphatidylserine (ditetradec-7-enoyl, n-C14:1) → CO2 + Phosphatidylethanolamine (ditetradec-7-enoyl, n-C14:1) in the cytosol. Phosphatidylserine decarboxylase (n-C14:1), encoded by WP_020167872.1.
- H2O + 1,2-ditetradec-7-enoyl-sn-glycerol 3-phosphate → 1,2-Diacyl-sn-glycerol (ditetradec-7-enoyl, n-C14:1) + Phosphate in the cytosol. Phosphatidate phosphatase (n-C14:1), no gene assigned.
- 1,2-Diacyl-sn-glycerol (ditetradec-7-enoyl, n-C14:1) + ATP → ADP + H+ + 1,2-ditetradec-7-enoyl-sn-glycerol 3-phosphate in the cytosol. Diacylglycerol kinase (n-C14:1), encoded by WP_020167008.1.
- H+ + Palmitoyl-ACP (n-C16:0ACP) + Phosphate → Acyl carrier protein + Hexadecanoyl-phosphate (n-C16:0) in the cytosol. Acyl-(acyl carrier protein):phosphate acyltransferase (C16:0), encoded by WP_026362109.1 or (WP_020168422.1 and WP_026362109.1).
- Glycerol 3-phosphate + Hexadecanoyl-phosphate (n-C16:0) → 1-hexadecanoyl-sn-glycerol 3-phosphate + H+ + Phosphate in the cytosol. Acyl-phosphate:glycerol-3-phosphate acyltransferase (C16:0), encoded by WP_020167543.1.
- 1-hexadecanoyl-sn-glycerol 3-phosphate + Palmitoyl-ACP (n-C16:0ACP) → Acyl carrier protein + 1,2-dihexadecanoyl-sn-glycerol 3-phosphate in the cytosol. 1-hexadecanoyl-sn-glycerol 3-phosphate O-acyltransferase (n-C16:0) (EC 2.3.1.51), encoded by WP_020166640.1 or WP_020166737.1 or WP_020166759.1.
- CTP + H+ + 1,2-dihexadecanoyl-sn-glycerol 3-phosphate → CDP-1,2-dihexadecanoylglycerol + Diphosphate in the cytosol. CDP-diacylglycerol synthetase (n-C16:0) (EC 2.7.7.41), encoded by WP_020168442.1.
- CDP-1,2-dihexadecanoylglycerol + Glycerol 3-phosphate → CMP + H+ + Phosphatidylglycerophosphate (dihexadecanoyl, n-C16:0) in the cytosol. Phosphatidylglycerol synthase (n-C16:0) (EC 2.7.8.5), encoded by WP_020168043.1.
- H2O + Phosphatidylglycerophosphate (dihexadecanoyl, n-C16:0) → Phosphatidylglycerol (dihexadecanoyl, n-C16:0) + Phosphate in the cytosol. Phosphatidylglycerol phosphate phosphatase (n-C16:0) (EC 3.1.3.27), encoded by WP_020166675.1.
- CDP-1,2-dihexadecanoylglycerol + L-Serine → CMP + H+ + Phosphatidylserine (dihexadecanoyl, n-C16:0) in the cytosol. Phosphatidylserine syntase (n-C16:0) (EC 2.7.8.8), encoded by WP_020166740.1.
- H+ + Phosphatidylserine (dihexadecanoyl, n-C16:0) → CO2 + Phosphatidylethanolamine (dihexadecanoyl, n-C16:0) in the cytosol. Phosphatidylserine decarboxylase (n-C16:0) (EC 4.1.1.65), encoded by WP_020167872.1.
- H2O + 1,2-dihexadecanoyl-sn-glycerol 3-phosphate → 1,2-Diacyl-sn-glycerol (dihexadecanoyl, n-C16:0) + Phosphate in the cytosol. Phosphatidate phosphatase (n-C16:0) (EC 3.1.3.4), no gene assigned.
- 1,2-Diacyl-sn-glycerol (dihexadecanoyl, n-C16:0) + ATP → ADP + H+ + 1,2-dihexadecanoyl-sn-glycerol 3-phosphate in the cytosol. Diacylglycerol kinase (n-C16:0) (EC 2.7.1.107), encoded by WP_020167008.1.
- H+ + Cis-hexadec-9-enoyl-[acyl-carrier protein] (n-C16:1) + Phosphate → Acyl carrier protein + Hexadecanoyl-phosphate (n-C16:1) in the cytosol. Acyl-(acyl carrier protein):phosphate acyltransferase (C16:1), encoded by WP_026362109.1 or (WP_020168422.1 and WP_026362109.1).
- Glycerol 3-phosphate + Hexadecanoyl-phosphate (n-C16:1) → 1-hexadec-9-enoyl-sn-glycerol 3-phosphate + H+ + Phosphate in the cytosol. Acyl-phosphate:glycerol-3-phosphate acyltransferase (C16:1), encoded by WP_020167543.1.
- 1-hexadec-9-enoyl-sn-glycerol 3-phosphate + Cis-hexadec-9-enoyl-[acyl-carrier protein] (n-C16:1) → Acyl carrier protein + 1,2-dihexadec-9-enoyl-sn-glycerol 3-phosphate in the cytosol. 1-hexadec-7-enoyl-sn-glycerol 3-phosphate O-acyltransferase (n-C16:1) (EC 2.3.1.51), encoded by WP_020166640.1 or WP_020166759.1.
- CTP + H+ + 1,2-dihexadec-9-enoyl-sn-glycerol 3-phosphate → CDP-1,2-dihexadec-9-enoylglycerol + Diphosphate in the cytosol. CDP-diacylglycerol synthetase (n-C16:1) (EC 2.7.7.41), encoded by WP_020168442.1.
- CDP-1,2-dihexadec-9-enoylglycerol + Glycerol 3-phosphate → CMP + H+ + Phosphatidylglycerophosphate (dihexadec-9-enoyl, n-C16:1) in the cytosol. Phosphatidylglycerol synthase (n-C16:1) (EC 2.7.8.5), encoded by WP_020168043.1.
- H2O + Phosphatidylglycerophosphate (dihexadec-9-enoyl, n-C16:1) → Phosphatidylglycerol (dihexadec-9-enoyl, n-C16:1) + Phosphate in the cytosol. Phosphatidylglycerol phosphate phosphatase (n-C16:1) (EC 3.1.3.27), encoded by WP_020166675.1.
- CDP-1,2-dihexadec-9-enoylglycerol + L-Serine → CMP + H+ + Phosphatidylserine (dihexadec-9-enoyl, n-C16:1) in the cytosol. Phosphatidylserine syntase (n-C16:1) (EC 2.7.8.8), encoded by WP_020166740.1.
- H+ + Phosphatidylserine (dihexadec-9-enoyl, n-C16:1) → CO2 + Phosphatidylethanolamine (dihexadec-9enoyl, n-C16:1) in the cytosol. Phosphatidylserine decarboxylase (n-C16:1) (EC 4.1.1.65), encoded by WP_020167872.1.
- H2O + 1,2-dihexadec-9-enoyl-sn-glycerol 3-phosphate → 1,2-Diacyl-sn-glycerol (dihexadec-9-enoyl, n-C16:1) + Phosphate in the cytosol. Phosphatidate phosphatase (n-C16:1), no gene assigned.
- 1,2-Diacyl-sn-glycerol (dihexadec-9-enoyl, n-C16:1) + ATP → ADP + H+ + 1,2-dihexadec-9-enoyl-sn-glycerol 3-phosphate in the cytosol. Diacylglycerol kinase (n-C16:1), encoded by WP_020167008.1.
- H+ + Octadecanoyl-ACP (n-C18:0ACP) + Phosphate → Acyl carrier protein + Octadecanoyl-phosphate (n-C18:0) in the cytosol. Acyl-(acyl carrier protein):phosphate acyltransferase (C18:0), encoded by WP_026362109.1 or (WP_020168422.1 and WP_026362109.1).
- Glycerol 3-phosphate + Octadecanoyl-phosphate (n-C18:0) → 1-octadecanoyl-sn-glycerol 3-phosphate + H+ + Phosphate in the cytosol. Acyl-phosphate:glycerol-3-phosphate acyltransferase (C18:0), encoded by WP_020167543.1.
- 1-octadecanoyl-sn-glycerol 3-phosphate + Octadecanoyl-ACP (n-C18:0ACP) → Acyl carrier protein + 1,2-dioctadecanoyl-sn-glycerol 3-phosphate in the cytosol. 1-octadecanoyl-sn-glycerol 3-phosphate O-acyltransferase (n-C18:0) (EC 2.3.1.51), encoded by WP_020166640.1 or WP_020166759.1.
- CTP + H+ + 1,2-dioctadecanoyl-sn-glycerol 3-phosphate → CDP-1,2-dioctadecanoylglycerol + Diphosphate in the cytosol. CDP-diacylglycerol synthetase (n-C18:0) (EC 2.7.7.41), encoded by WP_020168442.1.
- CDP-1,2-dioctadecanoylglycerol + Glycerol 3-phosphate → CMP + H+ + Phosphatidylglycerophosphate (dioctadecanoyl, n-C18:0) in the cytosol. Phosphatidylglycerol synthase (n-C18:0) (EC 2.7.8.5), encoded by WP_020168043.1.
- H2O + Phosphatidylglycerophosphate (dioctadecanoyl, n-C18:0) → Phosphatidylglycerol (dioctadecanoyl, n-C18:0) + Phosphate in the cytosol. Phosphatidylglycerol phosphate phosphatase (n-C18:0) (EC 3.1.3.27), encoded by WP_020166675.1.
- CDP-1,2-dioctadecanoylglycerol + L-Serine → CMP + H+ + Phosphatidylserine (dioctadecanoyl, n-C18:0) in the cytosol. Phosphatidylserine syntase (n-C18:0) (EC 2.7.8.8), encoded by WP_020166740.1.
- H+ + Phosphatidylserine (dioctadecanoyl, n-C18:0) → CO2 + Phosphatidylethanolamine (dioctadecanoyl, n-C18:0) in the cytosol. Phosphatidylserine decarboxylase (n-C18:0) (EC 4.1.1.65), encoded by WP_020167872.1.
- H2O + 1,2-dioctadecanoyl-sn-glycerol 3-phosphate → 1,2-Diacyl-sn-glycerol (dioctadecanoyl, n-C18:0) + Phosphate in the cytosol. Phosphatidate phosphatase (n-C18:0), no gene assigned.
- 1,2-Diacyl-sn-glycerol (dioctadecanoyl, n-C18:0) + ATP → ADP + H+ + 1,2-dioctadecanoyl-sn-glycerol 3-phosphate in the cytosol. Diacylglycerol kinase (n-C18:0), encoded by WP_020167008.1.
- H+ + Cis-octadec-11-enoyl-[acyl-carrier protein] (n-C18:1) + Phosphate → Acyl carrier protein + Octadecanoyl-phosphate (n-C18:1) in the cytosol. Acyl-(acyl carrier protein):phosphate acyltransferase (C18:1), encoded by WP_026362109.1 or (WP_020168422.1 and WP_026362109.1).
- Glycerol 3-phosphate + Octadecanoyl-phosphate (n-C18:1) → 1-octadec-11-enoyl-sn-glycerol 3-phosphate + H+ + Phosphate in the cytosol. Acyl-phosphate:glycerol-3-phosphate acyltransferase (C18:1), encoded by WP_020167543.1.
- 1-octadec-11-enoyl-sn-glycerol 3-phosphate + Cis-octadec-11-enoyl-[acyl-carrier protein] (n-C18:1) → Acyl carrier protein + 1,2-dioctadec-11-enoyl-sn-glycerol 3-phosphate in the cytosol. 1-octadec-7-enoyl-sn-glycerol 3-phosphate O-acyltransferase (n-C18:1) (EC 2.3.1.51), encoded by WP_020166640.1 or WP_020166759.1.
- CTP + H+ + 1,2-dioctadec-11-enoyl-sn-glycerol 3-phosphate → CDP-1,2-dioctadec-11-enoylglycerol + Diphosphate in the cytosol. CDP-diacylglycerol synthetase (n-C18:1) (EC 2.7.7.41), encoded by WP_020168442.1.
- CDP-1,2-dioctadec-11-enoylglycerol + Glycerol 3-phosphate → CMP + H+ + Phosphatidylglycerophosphate (dioctadec-11-enoyl, n-C18:1) in the cytosol. Phosphatidylglycerol synthase (n-C18:1) (EC 2.7.8.5), encoded by WP_020168043.1.
- H2O + Phosphatidylglycerophosphate (dioctadec-11-enoyl, n-C18:1) → Phosphatidylglycerol (dioctadec-11-enoyl, n-C18:1) + Phosphate in the cytosol. Phosphatidylglycerol phosphate phosphatase (n-C18:1) (EC 3.1.3.27), encoded by WP_020166675.1.
- CDP-1,2-dioctadec-11-enoylglycerol + L-Serine → CMP + H+ + Phosphatidylserine (dioctadec-11-enoyl, n-C18:1) in the cytosol. Phosphatidylserine syntase (n-C18:1) (EC 2.7.8.8), encoded by WP_020166740.1.
- H+ + Phosphatidylserine (dioctadec-11-enoyl, n-C18:1) → CO2 + Phosphatidylethanolamine (dioctadec-11-enoyl, n-C18:1) in the cytosol. Phosphatidylserine decarboxylase (n-C18:1) (EC 4.1.1.65), encoded by WP_020167872.1.
- H2O + 1,2-dioctadec-11-enoyl-sn-glycerol 3-phosphate → 1,2-Diacyl-sn-glycerol (dioctadec-11-enoyl, n-C18:1) + Phosphate in the cytosol. Phosphatidate phosphatase (n-C18:1), no gene assigned.
- 1,2-Diacyl-sn-glycerol (dioctadec-11-enoyl, n-C18:1) + ATP → ADP + H+ + 1,2-dioctadec-11-enoyl-sn-glycerol 3-phosphate in the cytosol. Diacylglycerol kinase (n-C18:1), encoded by WP_020167008.1.
- Dihydroxyacetone phosphate + H+ + NADPH → Glycerol 3-phosphate + NADP+ in the cytosol. Glycerol-3-phosphate dehydrogenase (NADP) (EC 1.1.1.94), encoded by WP_020167820.1.
- 2-dodecanoyl-sn-glycerol 3-phosphate + H2O → Dodecanoate (n-C12:0) + Glycerol 3-phosphate + 2 H+ in the cytosol. Lysophospholipase L2 (2-acylglycerophosphotidate, n-C12:0) (EC 3.1.1.5), no gene assigned.
- 2-Acyl-sn-glycero-3-phosphoethanolamine (n-C12:0) + ATP + Dodecanoate (n-C12:0) → AMP + Phosphatidylethanolamine (didodecanoyl, n-C12:0) + Diphosphate in the cytosol. 2-acyl-glycerophospho-ethanolamine acyltransferase (n-C12:0), encoded by WP_020167382.1 or WP_020167383.1.
- 2-Acyl-sn-glycero-3-phosphoglycerol (n-C12:0) + ATP + Dodecanoate (n-C12:0) → AMP + Phosphatidylglycerol (didodecanoyl, n-C12:0) + Diphosphate in the cytosol. 2-acyl-glycerophospho-glycerol acyltransferase (n-C12:0), encoded by WP_020167382.1 or WP_020167383.1.
- 2-tetradecanoyl-sn-glycerol 3-phosphate + H2O → Glycerol 3-phosphate + 2 H+ + Tetradecanoate (n-C14:0) in the cytosol. Lysophospholipase L2 (2-acylglycerophosphotidate, n-C14:0) (EC 3.1.1.5), no gene assigned.
- 2-Acyl-sn-glycero-3-phosphoethanolamine (n-C14:0) + ATP + Tetradecanoate (n-C14:0) → AMP + Phosphatidylethanolamine (ditetradecanoyl, n-C14:0) + Diphosphate in the cytosol. 2-acyl-glycerophospho-ethanolamine acyltransferase (n-C14:0), encoded by WP_020167382.1 or WP_020167383.1.
- 2-Acyl-sn-glycero-3-phosphoglycerol (n-C14:0) + ATP + Tetradecanoate (n-C14:0) → AMP + Phosphatidylglycerol (ditetradecanoyl, n-C14:0) + Diphosphate in the cytosol. 2-acyl-glycerophospho-glycerol acyltransferase (n-C14:0), encoded by WP_020167382.1 or WP_020167383.1.
- 2-tetradec-7-enoyl-sn-glycerol 3-phosphate + H2O → Glycerol 3-phosphate + 2 H+ + Tetradecenoate (n-C14:1) in the cytosol. Lysophospholipase L2 (2-acylglycerophosphotidate, n-C14:1) (EC 3.1.1.5), no gene assigned.
- 2-Acyl-sn-glycero-3-phosphoethanolamine (n-C14:1) + ATP + Tetradecenoate (n-C14:1) → AMP + Phosphatidylethanolamine (ditetradec-7-enoyl, n-C14:1) + Diphosphate in the cytosol. 2-acyl-glycerophospho-ethanolamine acyltransferase (n-C14:1), encoded by WP_020167382.1 or WP_020167383.1.
- 2-Acyl-sn-glycero-3-phosphoglycerol (n-C14:1) + ATP + Tetradecenoate (n-C14:1) → AMP + Phosphatidylglycerol (ditetradec-7-enoyl, n-C14:1) + Diphosphate in the cytosol. 2-acyl-glycerophospho-glycerol acyltransferase (n-C14:1), encoded by WP_020167382.1 or WP_020167383.1.
- 2-hexadecanoyl-sn-glycerol 3-phosphate + H2O → Glycerol 3-phosphate + 2 H+ + Hexadecanoate (n-C16:0) in the cytosol. Lysophospholipase L2 (2-acylglycerophosphotidate, n-C16:0) (EC 3.1.1.5), no gene assigned.
- 2-Acyl-sn-glycero-3-phosphoethanolamine (n-C16:0) + ATP + Hexadecanoate (n-C16:0) → AMP + Phosphatidylethanolamine (dihexadecanoyl, n-C16:0) + Diphosphate in the cytosol. 2-acyl-glycerophospho-ethanolamine acyltransferase (n-C16:0) (EC 2.3.1.40), encoded by WP_020167382.1 or WP_020167383.1.
- 2-Acyl-sn-glycero-3-phosphoglycerol (n-C16:0) + ATP + Hexadecanoate (n-C16:0) → AMP + Phosphatidylglycerol (dihexadecanoyl, n-C16:0) + Diphosphate in the cytosol. 2-acyl-glycerophospho-glycerol acyltransferase (n-C16:0), encoded by WP_020167382.1 or WP_020167383.1.
- 2-hexadec-9-enoyl-sn-glycerol 3-phosphate + H2O → Glycerol 3-phosphate + 2 H+ + Hexadecenoate (n-C16:1) in the cytosol. Lysophospholipase L2 (2-acylglycerophosphotidate, n-C16:1), no gene assigned.
- 2-Acyl-sn-glycero-3-phosphoethanolamine (n-C16:1) + ATP + Hexadecenoate (n-C16:1) → AMP + Phosphatidylethanolamine (dihexadec-9enoyl, n-C16:1) + Diphosphate in the cytosol. 2-acyl-glycerophospho-ethanolamine acyltransferase (n-C16:1), encoded by WP_020167382.1 or WP_020167383.1.
- 2-Acyl-sn-glycero-3-phosphoglycerol (n-C16:1) + ATP + Hexadecenoate (n-C16:1) → AMP + Phosphatidylglycerol (dihexadec-9-enoyl, n-C16:1) + Diphosphate in the cytosol. 2-acyl-glycerophospho-glycerol acyltransferase (n-C16:1), encoded by WP_020167382.1 or WP_020167383.1.
- 2-octadecanoyl-sn-glycerol 3-phosphate + H2O → Glycerol 3-phosphate + 2 H+ + Octadecanoate (n-C18:0) in the cytosol. Lysophospholipase L2 (2-acylglycerophosphotidate, n-C18:0) (EC 3.1.1.5), no gene assigned.
- 2-Acyl-sn-glycero-3-phosphoethanolamine (n-C18:0) + ATP + Octadecanoate (n-C18:0) → AMP + Phosphatidylethanolamine (dioctadecanoyl, n-C18:0) + Diphosphate in the cytosol. 2-acyl-glycerophospho-ethanolamine acyltransferase (n-C18:0) (EC 2.3.1.40), encoded by WP_020167382.1 or WP_020167383.1.
- 2-Acyl-sn-glycero-3-phosphoglycerol (n-C18:0) + ATP + Octadecanoate (n-C18:0) → AMP + Phosphatidylglycerol (dioctadecanoyl, n-C18:0) + Diphosphate in the cytosol. 2-acyl-glycerophospho-glycerol acyltransferase (n-C18:0), encoded by WP_020167382.1 or WP_020167383.1.
- 2-octadec-11-enoyl-sn-glycerol 3-phosphate + H2O → Glycerol 3-phosphate + 2 H+ + Octadecenoate (n-C18:1) in the cytosol. Lysophospholipase L2 (2-acylglycerophosphotidate, n-C18:1), no gene assigned.
- 2-Acyl-sn-glycero-3-phosphoethanolamine (n-C18:1) + ATP + Octadecenoate (n-C18:1) → AMP + Phosphatidylethanolamine (dioctadec-11-enoyl, n-C18:1) + Diphosphate in the cytosol. 2-acyl-glycerophospho-ethanolamine acyltransferase (n-C18:1), encoded by WP_020167382.1 or WP_020167383.1.
- 2-Acyl-sn-glycero-3-phosphoglycerol (n-C18:1) + ATP + Octadecenoate (n-C18:1) → AMP + Phosphatidylglycerol (dioctadec-11-enoyl, n-C18:1) + Diphosphate in the cytosol. 2-acyl-glycerophospho-glycerol acyltransferase (n-C18:1), encoded by WP_020167382.1 or WP_020167383.1.